Cardiolipin Biosynthesis CL(16:0/16:1(9Z)/22:5(7Z,10Z,13Z,16Z,19Z)/22:6(4Z,7Z,10Z,13Z,16Z,19Z)) (SMP0223772)

Organism: Homo sapiens
Category: Metabolite Pathway / Metabolic

Description:
Cardiolipin (CL) is an important component of the inner mitochondrial membrane where it constitutes about 20% of the total lipid composition. It is essential for the optimal function of numerous enzymes that are involved in mitochondrial energy metabolism (Wikipedia). Cardiolipin biosynthesis occurs mainly in the mitochondria, but there also exists an alternative synthesis route for CDP-diacylglycerol that takes place in the endoplasmic reticulum. This second route may supplement this pathway. All membrane-localized enzymes are coloured dark green in the image. First, dihydroxyacetone phosphate (or glycerone phosphate) from glycolysis is used by the cytosolic enzyme glycerol-3-phosphate dehydrogenase [NAD(+)] to synthesize sn-glycerol 3-phosphate. Second, the mitochondrial outer membrane enzyme glycerol-3-phosphate acyltransferase esterifies an acyl-group to the sn-1 position of sn-glycerol 3-phosphate to form 1-acyl-sn-glycerol 3-phosphate (lysophosphatidic acid or LPA). Third, the enzyme 1-acyl-sn-glycerol-3-phosphate acyltransferase converts LPA into phosphatidic acid (PA or 1,2-diacyl-sn-glycerol 3-phosphate) by esterifying an acyl-group to the sn-2 position of the glycerol backbone. PA is then transferred to the inner mitochondrial membrane to continue cardiolipin synthesis. Fourth, magnesium-dependent phosphatidate cytidylyltransferase catalyzes the conversion of PA into CDP-diacylglycerol. Fifth, CDP-diacylglycerol--glycerol-3-phosphate 3-phosphatidyltransferase synthesizes phosphatidylglycerophosphate (PGP). Sixth, phosphatidylglycerophosphatase and protein-tyrosine phosphatase dephosphorylates PGP to form phosphatidylglycerol (PG). Last, cardiolipin synthase catalyzes the synthesis of cardiolipin by transferring a phosphatidyl group from a second CDP-diacylglycerol to PG. It requires a divalent metal cation cofactor.

Reactions among these elements:
1. Dihydroxyacetone phosphate + NADH => Glycerol 3-phosphate + NAD; catalyst: Glycerol-3-phosphate dehydrogenase [NAD(+)], cytoplasmic (GPD1)

Proteins:
Glycerol-3-phosphate dehydrogenase [NAD(+)], cytoplasmic (GPD1, P21695); 1-Acyl-sn-glycerol-3-phosphate acyltransferase epsilon (AGPAT5, Q9NUQ2); Phosphatidate cytidylyltransferase 2 (CDS2, O95674); CDP-diacylglycerol--glycerol-3-phosphate 3-phosphatidyltransferase, mitochondrial (PGS1, Q32NB8); Phosphatidylglycerophosphatase and protein-tyrosine phosphatase 1 (PTPMT1, Q8WUK0); Cardiolipin synthase (CRLS1, Q9UJA2); Glycerol-3-phosphate acyltransferase

Genes in the diagram:
GPAM

Metabolites:
CDP-DG(14:0/14:0); CDP-DG(16:0/14:0); Coenzyme A; Cytidine monophosphate; Cytidine triphosphate; Dihydroxyacetone phosphate; Glycerol 3-phosphate; Hydrogen Ion; LysoPA(16:0/0:0); NAD; NADH; Oleoyl-CoA; PA(16:0/14:0); PG(16:0/16:0); PGP(16:0/14:0); Phosphate; Pyrophosphate; Tetradecanoyl-CoA ; Water

References:
PMID 16678169, PMID 21173190, PMID 22409430, PMID 16460752, PMID 24549054, PMID 7772607, PMID 14702039, PMID 17974005